Retinol metabolism in Acidithiobacillus caldus
Subsystem of Acidithiobacillus_caldus_ac_classic_2_SEED_model (wupeng1998/Acidithiobacillus-Ameehan), a genome-scale metabolic model of Acidithiobacillus caldus. It holds 4 reactions and 6 genes.
The model file names no subsystems; reactions are grouped by the subsystem or pathway that their identifiers have in BiGG, VMH, KEGG or MetaCyc, so a group may be only a fragment of its pathway.

- Palmitoyl-CoA + Retinol ⇌ CoA + Retinol palmitate in the cytosol_0. Palmitoyl-CoA:retinol O-acyltransferase (EC 2.3.1.76), encoded by fig|6666666.949559.peg.2510 or fig|6666666.949559.peg.2579 or fig|6666666.949559.peg.2508 or fig|6666666.949559.peg.2364 or fig|6666666.949559.peg.2509.
- Retinol + Acyl-CoA ⇌ CoA + H+ + Retinyl ester in the cytosol_0. Acyl-CoA:retinol O-acyltransferase (EC 2.3.1.76), encoded by fig|6666666.949559.peg.2364 or fig|6666666.949559.peg.2509 or fig|6666666.949559.peg.2510 or fig|6666666.949559.peg.2579 or fig|6666666.949559.peg.2508.
- NAD + Retinol ⇌ NADH + H+ + Retinal in the cytosol_0. Retinol:NAD+ oxidoreductase (EC 1.1.1.1, 1.1.1.105), encoded by fig|6666666.949559.peg.2482.
- Palmitoyl-CoA + 11-cis-Retinol ⇌ CoA + 11-cis-Retinyl palmitate in the cytosol_0. Palmitoyl-CoA:retinol O-acyltransferase (EC 2.3.1.76), encoded by fig|6666666.949559.peg.2510 or fig|6666666.949559.peg.2579 or fig|6666666.949559.peg.2508 or fig|6666666.949559.peg.2509 or fig|6666666.949559.peg.2364.